One subsystem of Shewanella_baltica_S32_bc27_testmultiplegenomes (TheMEMOLab/SalmonMicrobialGenomeAtlas_SMGA), a genome-scale metabolic model of Shewanella baltica: 11 reactions and 6 genes.

reaction | equation | compartment | EC | gene rule | PMID
6-Amino-2-oxohexanoate cyclation | 6-amino-2-oxohexanoic acid ⇌ 1-piperideine-2-carboxylate + H2O | cytosol | - | - | -
dihydrodipicolinate synthase | L-Aspartate 4-semialdehyde + Pyruvate → 2,3-Dihydrodipicolinate + 2 H2O + H+ | cytosol | - | Shewanella_baltica_S32_bc27__testmultiplegenomes.RAST.CDS.2658 | -
dihydrodipicolinate reductase (NADPH) | 2,3-Dihydrodipicolinate + H+ + NADPH → NADP+ + 2,3,4,5-Tetrahydrodipicolinate | cytosol | 1.3.1.26 | Shewanella_baltica_S32_bc27__testmultiplegenomes.RAST.CDS.3497 | -
diaminopimelate dehydrogenase | 2 H+ + NADPH + Ammonium + 2,3,4,5-Tetrahydrodipicolinate → meso-2,6-Diaminoheptanedioate + NADP+ | cytosol | - | - | -
diaminopimelate decarboxylase | meso-2,6-Diaminoheptanedioate + H+ → CO2 + L-lysine | cytosol | 4.1.1.20 | Shewanella_baltica_S32_bc27__testmultiplegenomes.RAST.CDS.4065 | -
diaminopimelate epimerase | LL-2,6-Diaminoheptanedioate ⇌ meso-2,6-Diaminoheptanedioate | cytosol | 5.1.1.7 | Shewanella_baltica_S32_bc27__testmultiplegenomes.RAST.CDS.4064 | -
2,3,4,5-Tetrahydrodipicolinate:NAD+ oxidoreductase | NAD+ + 2,3,4,5-Tetrahydrodipicolinate ⇌ 2,3-Dihydrodipicolinate + H+ + NADH | cytosol | - | Shewanella_baltica_S32_bc27__testmultiplegenomes.RAST.CDS.3497 | -
tetrahydrodipicolinate succinylase | H2O + Succinyl-CoA + 2,3,4,5-Tetrahydrodipicolinate → CoA + N-Succinyl-2-L-amino-6-oxoheptanedioate | cytosol | 2.3.1.117 | Shewanella_baltica_S32_bc27__testmultiplegenomes.RAST.CDS.1468 | -
L-2-Amino-6-oxopimelate conversion to 2,3,4,5-Tetrahydrodipicolinate (spontaneous) | L-2-Amino-6-oxopimelate → H2O + H+ + 2,3,4,5-Tetrahydrodipicolinate | cytosol | - | - | -
RXN-8243.c | 6-amino-2-oxohexanoic acid + Hydrogen peroxide → 5-Aminopentanoate + CO2 + H2O | cytosol | - | - | -
succinyl-diaminopimelate desuccinylase | H2O + N-Succinyl-LL-2,6-diaminoheptanedioate → LL-2,6-Diaminoheptanedioate + Succinate | cytosol | 3.5.1.18 | Shewanella_baltica_S32_bc27__testmultiplegenomes.RAST.CDS.2456 | -

Subsystem: Lysine metabolism